Pathway: Cationic antimicrobial peptide (CAMP) resistance - Maribacter sp. MJ134
KEGG pathway mare01503
Organism: Maribacter sp. MJ134 (Prokaryotes > Bacteria > Bacteroidota > Maribacter)
The steps and any description are KEGG's general ones. This genome's genes are matched to them by orthology.
Only part of this genome's gene assignments is listed here.
Class: Human Diseases > Drug resistance: antimicrobial

## Interactions and regulation (reference wiring, genes placed by orthology)
EJ994_05040 [lpxA] activates KDO2-lipid A.

## Genes
EJ994_05040: acyl-ACP--UDP-N-acetylglucosamine O-acyltransferase [K00677; EC 2.3.1.129]
EJ994_06680: N-acetylmuramoyl-L-alanine amidase [K01448; EC 3.5.1.28]
EJ994_14130: N-acetylmuramoyl-L-alanine amidase [K01448; EC 3.5.1.28]
EJ994_16130: N-acetylmuramoyl-L-alanine amidase [K01448; EC 3.5.1.28]
EJ994_00325: peptidylprolyl isomerase [K03767; EC 5.2.1.8]
EJ994_06955: peptidylprolyl isomerase [K03767; EC 5.2.1.8]
EJ994_08215: peptidylprolyl isomerase [K03767; EC 5.2.1.8]
EJ994_03695: PDZ domain-containing protein [K04771; EC 3.4.21.107]
EJ994_12955: Do family serine endopeptidase [K04771; EC 3.4.21.107]
EJ994_15785: trypsin-like serine protease [K04771; EC 3.4.21.107]
